Pentose phosphate pathway in Staphylococcus aureus M0273
Subsystem of AGORA2 Staphylococcus aureus M0273, a genome-scale metabolic model of Staphylococcus aureus M0273, version 2.01. It holds 20 reactions and 19 genes.

reaction | equation | compartment | EC | gene rule | PMID
DRBK: Deoxyribokinase | ATP + 2-deoxy-D-ribose -> 2-deoxy-D-ribose 5-phosphate(2-) + ADP + H+ | cytosol | 2.7.1.15 | B958_RS09410 | -
DRPAr: 2-Deoxy-D-ribose-5-phosphate acetaldehyde-lyase | 2-deoxy-D-ribose 5-phosphate(2-) <-> Acetaldehyde + Glyceraldehyde 3-phosphate | cytosol | 4.1.2.4 | B958_RS08770 or B958_RS05310 | -
TALA: Transaldolase | Glyceraldehyde 3-phosphate + Sedoheptulose 7-phosphate <-> D-Erythrose 4-phosphate + D-Fructose 6-phosphate | cytosol | 2.2.1.2 | 1224925.3.2588_41.peg | -
FBA3: Sedoheptulose 1,7-bisphosphate D-glyceraldehyde-3-phosphate-lyase | Sedoheptulose 1,7-bisphosphate <-> Dihydroxyacetone phosphate + D-Erythrose 4-phosphate | cytosol | 4.1.2.13 | B958_RS05250 or B958_RS07605 | -
TKT2: Transketolase | D-Erythrose 4-phosphate + D-xylulose 5-phosphate(2-) <-> D-Fructose 6-phosphate + Glyceraldehyde 3-phosphate | cytosol | 2.2.1.1 | 1224925.3.2157_42.peg | -
TKT1: Transketolase | alpha-D-Ribose 5-phosphate + D-xylulose 5-phosphate(2-) <-> Glyceraldehyde 3-phosphate + Sedoheptulose 7-phosphate | cytosol | 2.2.1.1 | 1224925.3.2157_42.peg | -
PFK_3: ATPSedoheptulose 7-phosphate 1-phosphotransferase | ATP + Sedoheptulose 7-phosphate -> ADP + H+ + Sedoheptulose 1,7-bisphosphate | cytosol | 2.7.1.11 | B958_RS16490 | -
r0570: 2-Deoxy-D-Ribose 1-Phosphate 1, 5-Phosphomutase Ec:5.4.2.7 | 2-Deoxy-D-ribose 1-phosphate <-> 2-deoxy-D-ribose 5-phosphate(2-) | cytosol | 5.4.2.7 | B958_RS08775 | -
G6PDH2: glucose 6-phosphate dehydrogenase | D-Glucose 6-phosphate + NADP+ -> 6-phospho-D-glucono-1,5-lactone + H+ + NADPH | cytosol | - | B958_RS15560 | -
PGL: 6-Phosphogluconolactonase | 6-phospho-D-glucono-1,5-lactone + H2O -> 6-Phospho-D-gluconate + H+ | cytosol | 3.1.1.31 | 1224925.3.64_32.peg | -
GND: Phosphogluconate Dehydrogenase | 6-Phospho-D-gluconate + NADP+ -> CO2 + NADPH + D-ribulose 5-phosphate(2-) | cytosol | 1.1.1.351, 1.1.1.44 | 1224925.3.2326_18.peg | -
RPE: Ribulose 5-Phosphate 3-Epimerase | D-ribulose 5-phosphate(2-) <-> D-xylulose 5-phosphate(2-) | cytosol | 5.1.3.1 | B958_RS14175 | -
RPI: Ribose-5-Phosphate Isomerase | alpha-D-Ribose 5-phosphate <-> D-ribulose 5-phosphate(2-) | cytosol | 5.3.1.6 | B958_RS06275 | -
GNK: gluconokinase | ATP + D-gluconate -> 6-Phospho-D-gluconate + ADP + H+ | cytosol | 2.7.1.12 | B958_RS07100 | -
PPM: Phosphopentomutase | alpha-D-Ribose 1-phosphate <-> alpha-D-Ribose 5-phosphate | cytosol | 5.4.2.-, 5.4.2.2, 5.4.2.7 | B958_RS08775 | -
PRPPS: Phosphoribosylpyrophosphate Synthetase | ATP + alpha-D-Ribose 5-phosphate <-> AMP + H+ + 5-Phospho-alpha-D-ribose 1-diphosphate | cytosol | 2.7.6.1 | B958_RS10415 | -
RBK: Ribokinase | ATP + D-ribose -> ADP + H+ + alpha-D-Ribose 5-phosphate | cytosol | 2.7.1.15 | B958_RS09410 | -
RBK_D: D-Ribulokinase | ATP + D-ribulose -> ADP + H+ + D-ribulose 5-phosphate(2-) | cytosol | 2.7.1.47 | B958_RS10725 | -
RBK_L1: L-ribulokinase (L-ribulose) | ATP + L-Ribulose -> ADP + H+ + L-Ribulose 5-phosphate | cytosol | 2.7.1.16 | B958_RS10725 | -
XYLTD_Dr: Xylitol Dehydrogenase (D-Xyulose-Forming) | NAD+ + xylitol <-> H+ + NADH + D-xylulose | cytosol | 1.1.1.9 | B958_RS09350 or B958_RS09330 | -